One subsystem of MacPyrAA_SEED_model (natJimenez/eukaryo_methods), a genome-scale metabolic model of an organism or community that the file does not name: 4 reactions and 4 genes.
The model file names no subsystems; reactions are grouped by the subsystem or pathway that their identifiers have in BiGG, VMH, KEGG or MetaCyc, so a group may be only a fragment of its pathway.

reaction | equation | compartment | EC | gene rule | PMID
2-keto-isovalerate dehydrogenase (lipoamide) | CO2 + BCAA-dehydrogenase-2MP-DH-lipoyl -> H+ + 3-Methyl-2-oxobutanoate + BCAA-dehydrogenase-lipoyl | stroma_0 | 1.2.4.4 | 9683814.fgenesh2_kg.26__11739__TRINITY_DN130583_c0_g1_i1 | -
2-keto-isovalerate dehydrogenase (lipoamide) | CO2 + BCAA-dehydrogenase-2MP-DH-lipoyl -> H+ + 3-Methyl-2-oxobutanoate + BCAA-dehydrogenase-lipoyl | mitochondria_0 | 1.2.4.4 | 9683814.fgenesh2_kg.26__11739__TRINITY_DN130583_c0_g1_i1 or 9439309.fgenesh2_kg.5__15567__TRINITY_DN22009_c0_g2_i2 | -
RXN-7719 | NAD + BCAA-dehydrogenase-DH-lipoyl <-> NADH + H+ + BCAA-dehydrogenase-lipoyl | mitochondria_0 | 1.8.1.4 | 9762876.fgenesh2_kg.contig_42__566__TRINITY_DN84319_c0_g1_i4 | -
dihydrolipoyl transacylase m0 | CoA + BCAA-dehydrogenase-2MP-DH-lipoyl -> Isobutyryl-CoA + BCAA-dehydrogenase-DH-lipoyl | mitochondria_0 | 2.3.1.168 | 8877662.g20450.t1 | -

Subsystem: 2-oxoisovalerate decarboxylation to isobutanoyl-CoA